Pantothenate and CoA biosynthesis in Bacteroides stercoris
Subsystem of 46506.2062 (emmamglass/PATHGENN), a genome-scale metabolic model of Bacteroides stercoris. It holds 14 reactions and 14 genes.
The model file names no subsystems; reactions are grouped by the subsystem or pathway that their identifiers have in BiGG, VMH, KEGG or MetaCyc, so a group may be only a fragment of its pathway.
Gene identifiers with a prefix, such as bcel:BcellWH2_04464, appear to be sequence matches in KEGG and can belong to other species.

- Pantetheine + ATP <=> Phosphopantetheine + ADP + H+ in the cytosol. ATP:pantothenate 4'-phosphotransferase (EC 2.7.1.33, 2.7.1.34), encoded by bcel:BcellWH2_04464 or bun:Bun01g_36470.
- Phosphopantetheine + ATP => Dephospho-CoA + PPi in the cytosol. Pantetheine-Phosphate Adenylyltransferase (EC 2.7.7.3), encoded by bun:Bun01g_06380.
- ATP + Dephospho-CoA => ADP + CoA + H+ in the cytosol. Dephospho-Coa Kinase (EC 2.7.1.24), encoded by bun:Bun01g_33740 or pdt:Prede_1602.
- N-Pantothenoylcysteine + ATP <=> (R)-4'-Phosphopantothenoyl-L-cysteine + ADP + H+ in the cytosol. ATP:pantothenate 4'-phosphotransferase (EC 2.7.1.33), encoded by bcel:BcellWH2_04464 or bun:Bun01g_36470.
- (R)-4'-Phosphopantothenoyl-L-cysteine + H+ => CO2 + Phosphopantetheine in the cytosol. N-[(R)-4'-Phosphopantothenoyl]-L-cysteine carboxy-lyase (EC 4.1.1.36), encoded by bcel:BcellWH2_05068.
- 2 Pyruvate + H+ => CO2 + ALCTT in the cytosol. Acetolactate Synthase (EC 2.2.1.6), encoded by bhl:Bache_3321 or bhl:Bache_3322.
- ALCTT + NADPH + H+ <=> 2,3-Dihydroxy-isovalerate + NADP in the cytosol. 2,3-Dihydroxy-3-Methylbutanoate:Nadp+ Oxidoreductase (Isomerizing) (EC 1.1.1.86), encoded by bun:Bun01g_37740.
- 2,3-Dihydroxy-isovalerate => H2O + 3-Methyl-2-oxobutanoate in the cytosol. 2,3-Dihydroxy-3-methylbutanoate hydro-lyase (EC 4.2.1.9), encoded by bun:Bun01g_37780.
- H2O + 3-Methyl-2-oxobutanoate + 5-10-Methylenetetrahydrofolate <=> 2-Dehydropantoate + Tetrahydrofolate in the cytosol. 3-CH3-2-OXOBUTANOATE-OH-CH3-XFER-RXN (EC 2.1.2.11), encoded by bis:DXK01_016975.
- Pantoate + NADP <=> NADPH + H+ + 2-Dehydropantoate in the cytosol. (R)-Pantoate:NADP+ 2-oxidoreductase (EC 1.1.1.169), encoded by sdz:Asd1617_00381 or bun:Bun01g_08640.
- apo-ACP + CoA <=> Adenosine 3-5-bisphosphate + ACP in the cytosol. CoA:apo-[acyl-carrier-protein] pantetheinephosphotransferase (EC 2.7.8.-, 2.7.8.7), encoded by bhf:C3V43_02200.
- PAN [extracellular] + H2O [cytosol] + ATP [cytosol] => ADP [cytosol] + Phosphate [cytosol] + H+ [cytosol] + PAN [cytosol]. ATP:pantothenate 4-phosphotransferase, no gene assigned.
- PAN + ATP <=> 4-phosphopantothenate + ADP + H+ in the cytosol. ATP:pantothenate 4'-phosphotransferase (EC 2.7.1.33), encoded by bcel:BcellWH2_04464 or bun:Bun01g_36470.
- 4-phosphopantothenate + CTP + L-Cysteine => PPi + CMP + 2 H+ + (R)-4'-Phosphopantothenoyl-L-cysteine in the cytosol. (R)-4'-Phosphopantothenate:L-Cysteine Ligase (EC 6.3.2.5), encoded by bcel:BcellWH2_05068.